Taurine and hypotaurine metabolism in Enterococcus faecalis DENG1
Subsystem of 1287066.3 (emmamglass/Bacterial_Pathogens_GENRE_Database), a genome-scale metabolic model of Enterococcus faecalis DENG1. It holds 5 reactions and 7 genes.
The model file names no subsystems; reactions are grouped by the subsystem or pathway that their identifiers have in BiGG, VMH, KEGG or MetaCyc, so a group may be only a fragment of its pathway.
The model names genes by KEGG entries, such as achr:C2U31_11105. These are probably homologs, not this organism's own genes.

- ATP + Acetate ⇌ Acetylphosphate + ADP in the cytosol. Acetate Kinase (Ec:2.7.2.1) (EC 2.7.2.15), encoded by achr:C2U31_11105 or efa:EF1983.
- Phosphate + Acetyl-CoA ⇌ CoA + Acetylphosphate in the cytosol. Acetyl-Coa:Phosphate Acetyltransferase (EC 2.3.1.8), encoded by efn:DENG_01791 or efa:EF0949 or rtg:NCTC13098_06494.
- H+ + 3-Sulfinoalanine → Hypotaurine + CO2 in the cytosol. 3-Sulfino-L-alanine carboxy-lyase (EC 4.1.1.15, 4.1.1.29), encoded by dalk:DSCA_19510.
- H+ + L-Cysteate → CO2 + Taurine in the cytosol. 3-Sulfo-L-Alanine Carboxy-Lyase (Taurine-Forming) (EC 4.1.1.-, 4.1.1.15, 4.1.1.29), encoded by dalk:DSCA_19510.
- Taurine + (5-L-Glutamyl)-peptide ⇌ 5-Glutamyl-taurine + Peptide in the cytosol. (5-L-Glutamyl)-Peptide:Taurine 5-Glutamyltransferase (EC 2.3.2.2), encoded by hpaz:K756_11830.

Genes: achr:C2U31_11105, efa:EF1983, hpaz:K756_11830, efn:DENG_01791, efa:EF0949, rtg:NCTC13098_06494, dalk:DSCA_19510